# De Novo Triacylglycerol Biosynthesis TG(14:0/20:2(11Z,14Z)/22:2(13Z,16Z)) (SMP0032461, PW033361)

Organism: Homo sapiens
Category: Metabolite Pathway / Metabolic

## Steps
1. NADH + Dihydroxyacetone phosphate + Hydrogen Ion => NAD + Glycerol 3-phosphate; catalyst: Glycerol-3-phosphate dehydrogenase [NAD(+)], cytoplasmic (GPD1)
2. Tetradecanoyl-CoA + Glycerol 3-phosphate => Coenzyme A + LPA(14:0/0:0); catalyst: Glycerol-3-phosphate acyltransferase 1, mitochondrial (GPAM)
3. LPA(14:0/0:0) + Eicosadienoyl-CoA => Coenzyme A + PA(14:0/20:2(11Z,14Z)); catalyst: 1-acyl-sn-glycerol-3-phosphate acyltransferase alpha (AGPAT1)
4. Water + PA(14:0/20:2(11Z,14Z)) => DG(14:0/20:2(11Z,14Z)/0:0) + Phosphate; catalyst: Phosphatidate phosphatase LPIN1 (LPIN1)
5. DG(14:0/20:2(11Z,14Z)/0:0) + Docosadienoyl-CoA => Coenzyme A + TG(14:0/20:2(11Z,14Z)/22:2(13Z,16Z)); catalyst: Diacylglycerol O-acyltransferase 1 (DGAT1)

## Linked pathways
Glycolysis via Dihydroxyacetone phosphate

## Proteins
Glycerol-3-phosphate acyltransferase 1, mitochondrial (GPAM, Q9HCL2); Glycerol-3-phosphate dehydrogenase [NAD(+)], cytoplasmic (GPD1, P21695); 1-acyl-sn-glycerol-3-phosphate acyltransferase alpha (AGPAT1, Q99943); Diacylglycerol O-acyltransferase 1 (DGAT1, O75907); Phosphatidate phosphatase LPIN1 (LPIN1, Q14693)

## Metabolites
Coenzyme A; DG(14:0/20:2(11Z,14Z)/0:0); Dihydroxyacetone phosphate; Docosadienoyl-CoA; Eicosadienoyl-CoA; Glycerol 3-phosphate; Hydrogen Ion; LPA(14:0/0:0); NAD; NADH; PA(14:0/20:2(11Z,14Z)); Phosphate; TG(14:0/20:2(11Z,14Z)/22:2(13Z,16Z)); Tetradecanoyl-CoA; Water

## Description
A triglyceride (TG, triacylglycerol, TAG, or triacylglyceride) is an ester derived from glycerol and three fatty acids. Triglycerides are the main constituents of body fat in humans and other animals, as well as vegetable fat. They are also present in the blood to enable the bidirectional transference of adipose fat and blood glucose from the liver, and are a major component of human skin oils. (Wikipedia) De novo biosynthesis of triglycerides is also known as the phosphatidic acid pathway, and it is mainly associated with the liver and adipose tissue. All membrane-localized enzymes are coloured dark green in the image. First, dihydroxyacetone phosphate (or glycerone phosphate) from glycolysis is used by the cytosolic enzyme glycerol-3-phosphate dehydrogenase [NAD(+)] to synthesize sn-glycerol 3-phosphate. Second, the mitochondrial outer membrane enzyme glycerol-3-phosphate acyltransferase esterifies an acyl-group to the sn-1 position of sn-glycerol 3-phosphate to form 1-acyl-sn-glycerol 3-phosphate (lysophosphatidic acid or LPA). The next three steps are localized to the endoplasmic reticulum membrane. The enzyme 1-acyl-sn-glycerol-3-phosphate acyltransferase converts LPA into phosphatidic acid (1,2-diacyl-sn-glycerol 3-phosphate) by esterifying an acyl-group to the sn-2 position of the glycerol backbone. Next, magnesium-dependent phosphatidate phosphatase catalyzes the conversion of phosphatidic acid into diacylglycerol. Last, the enzyme diacylglycerol O-acyltransferase synthesizes triacylglycerol from diacylglycerol and a fatty acyl-CoA.

## References
PMID 18238778, PMID 21873652, PMID 16214399, PMID 8944226, PMID 24549054, PMID 7772607, PMID 14702039, PMID 17974005